Valine, leucine, and isoleucine metabolism in Homo sapiens
Subsystem of blankName (saracardoso/Metabolic_Models), a genome-scale metabolic model of Homo sapiens. It holds 52 reactions and 48 genes.

1. MAR03747, EC 2.6.1.42
   AKG + valine -> 3-methyl-2-oxobutyrate + glutamate  (cytosol)
   Genes: BCAT1
   KEGG R01214; MetaNetX MNXR96230 Closed in the default model.

2. Formation of 2-Hydroxy-Isovalerate (MAR11479), EC 1.1.1.27
   3-methyl-2-oxobutyrate + H+ + NADH <-> NAD+ + 2-Hydroxy-Isovalerate  (cytosol)
   Genes: (LDHB and LDHA) or LDHB or LDHA or UEVLD or LDHC or LDHAL6A or LDHAL6B
   Evidence: PMID 1429566

3. MAR03777, EC 2.6.1.42
   AKG + isoleucine -> 2-oxo-3-methylvalerate + glutamate  (cytosol)
   Genes: BCAT1
   KEGG R01090; MetaNetX MNXR96228 Closed in the default model.

4. Formation of 2-Hydroxy-3-Methyl-Valerate (MAR11476), EC 1.1.1.27
   2-oxo-3-methylvalerate + H+ + NADH -> NAD+ + 2-Hydroxy-3-Methyl-Valerate  (cytosol)
   Genes: (LDHB and LDHA) or LDHB or LDHA or UEVLD or LDHC or LDHAL6A or LDHAL6B
   Evidence: PMID 1429566 Closed in the default model.

5. MAR04797, EC 1.2.1.3
   2-methyl-3-oxopropanoate + H2O + NAD+ -> 2 H+ + methylmalonate + NADH  (cytosol)
   Genes: ALDH3A2 or ALDH2 or ALDH1B1 or ALDH9A1 or ALDH7A1
   Evidence: PMID 10947204, 10989432, 1527093, 16683190, 8120000, 8155713, 8634152, 9787093
   KEGG R03869; MetaNetX MNXR105358, MNXR95762 Closed in the default model.

6. MAR06923, EC 2.6.1.42, 2.6.1.6
   AKG + leucine -> 4-methyl-2-oxopentanoate + glutamate  (cytosol)
   Genes: BCAT1
   KEGG R01090; MetaNetX MNXR96229 Closed in the default model.

7. MAR06924, EC 1.13.11.-
   4-methyl-2-oxopentanoate + O2 -> beta-hydroxy-beta-methylbutyrate + CO2  (cytosol)
   Genes: ALOXE3 or ALOX12B or IDO2
   Evidence: PMID 11027593, 11027593, 11027593, 11027593
   MetaNetX MNXR103504

8. MAR03769, EC 1.3.8.4
   3-methylcrotonyl-CoA + ubiquinol -> isovaleryl-CoA + ubiquinone  (mitochondria)
   Genes: IVD
   Evidence: PMID 3597357, 9214289
   KEGG R04095; MetaNetX MNXR95318 Closed in the default model.

9. MAR03773, EC 6.4.1.4
   3-methylcrotonyl-CoA + ATP + HCO3- -> 3-methylglutaconyl-CoA + ADP + H+ + Pi  (mitochondria)
   Genes: MCCC1 and MCCC2
   Evidence: PMID 11401427
   KEGG R04138; MetaNetX MNXR101411

10. MAR03775, EC 4.2.1.18
   3-methylglutaconyl-CoA + H2O <-> HMG-CoA  (mitochondria)
   Genes: AUH
   Evidence: PMID 3071703
   KEGG R02085; MetaNetX MNXR101513, MNXR107307

11. Formation of 3-Methyl-Glutaconate (MAR11495)
   3-methylglutaconyl-CoA + H2O -> CoA + H+ + 3-Methyl-Glutaconate  (mitochondria)
   Evidence: PMID 7603789 Closed in the default model.

12. MAR03790, EC 1.2.3.1
   2-methyl-3-oxopropanoate + H2O + O2 -> H+ + H2O2 + methylmalonate  (cytosol)
   Genes: AOX1
   Evidence: PMID 11569919, 16143537
   KEGG R03871; MetaNetX MNXR105359, MNXR108490 Closed in the default model.

13. Glycine N-Acyltransferase, Phenylacetate (MAR09941), EC 2.3.1.13
   glycine + phenylacetyl-CoA -> CoA + H+ + Phenylacetylglycine_phacgly  (cytosol) Closed in the default model.

14. Formation of 3-Hydroxy-3-Methyl-Glutarate (MAR11492)
   H2O + HMG-CoA -> CoA + H+ + 3-Hydroxy-3-Methyl-Glutarate  (cytosol)
   Evidence: PMID 11755680, 20470824

15. Formation of 3-Methyl-Glutarate (MAR11499)
   H+ + NADPH + 3-Methyl-Glutaconate -> NADP+ + 3-Methyl-Glutarate  (cytosol)
   Evidence: PMID 20882351, 21050883 Closed in the default model.

16. Formation of 3-Hydroxy-Isovalerate (MAR11525)
   H2O + 3-Hydroxyisovaleryl Coenzyme A -> CoA + H+ + 3-Hydroxyisovaleric Acid  (mitochondria)
   Evidence: PMID 4684367, 7116632 Closed in the default model.

17. MAR03206, EC 2.3.1.16
   2-methylacetoacetyl-CoA + CoA -> acetyl-CoA + propanoyl-CoA  (mitochondria)
   Genes: HADHA and HADHB and ACAA2
   Evidence: PMID 10064897, 1121274, 15043762, 2575092, 6378901, 7958339
   KEGG R00927; MetaNetX MNXR95195

18. Acetylation of Isoleucine (MAR10412)
   acetyl-CoA + isoleucine -> CoA + H+ + Acetyl Isoleucine (Chemspider Id: 9964364)  (mitochondria)
   Evidence: PMID 24816252 Closed in the default model.

19. Acetylation of Leucine (MAR10416)
   acetyl-CoA + leucine -> CoA + H+ + N-Acetylleucine  (mitochondria)
   Evidence: PMID 24816252 Closed in the default model.

20. MAR03208, EC 6.4.1.3
   ATP + HCO3- + propanoyl-CoA -> ADP + H+ + methylmalonyl-CoA + Pi  (mitochondria)
   Genes: PCCB and PCCA
   Evidence: PMID 2740237, 6765947
   Rhea 43661, 43660; KEGG R01859; MetaNetX MNXR103100

21. MAR03213, EC 5.1.99.1
   methylmalonyl-CoA -> (R)-methylmalonyl-CoA  (mitochondria)
   Genes: MCEE
   Evidence: PMID 11481338, 2862845, 3071715, 13934211, 11481338
   Rhea 20555, 20553; KEGG R02765; MetaNetX MNXR101657 Closed in the default model.

22. MAR03215, EC 5.4.99.2
   (R)-methylmalonyl-CoA -> succinyl-CoA  (mitochondria)
   Genes: MMUT
   Evidence: PMID 2453061, 6124211, 9285782
   Rhea 22889, 22888; KEGG R00833; MetaNetX MNXR101661

23. MAR08787, EC 4.1.1.9
   H+ + methylmalonyl-CoA -> CO2 + propanoyl-CoA  (mitochondria)
   Genes: MLYCD
   KEGG R00923; MetaNetX MNXR101656

24. MAR03211, EC 1.3.8.7
   propanoyl-CoA + ubiquinone -> acrylyl-CoA + ubiquinol  (mitochondria)
   Genes: ACADM
   Evidence: PMID 10502673, 3597357, 4062874
   KEGG R00924; MetaNetX MNXR103101

25. MAR03796, EC 6.2.1.1, 6.2.1.17
   AMP + H+ + propanoyl-CoA -> CoA + propinol adenylate  (mitochondria)
   Genes: ACSS3 or ACSS2 or ACSS1
   Evidence: PMID 10843999, 1924964, 2009071, 2884217, 7341659
   KEGG R00926; MetaNetX MNXR105315, MNXR106754 Closed in the default model.

26. (S)-Methylmalonyl Coenzyme A Hydrolase (MAR02146), EC 3.1.2.17
   H2O + methylmalonyl-CoA <-> CoA + H+ + methylmalonate  (mitochondria)
   Evidence: PMID 3071714, 6885824
   MetaNetX MNXR105351

27. MAR03763, EC 3.1.2.17, 1.2.1.18
   CoA + H+ + methylmalonate -> (R)-methylmalonyl-CoA + H2O  (mitochondria)
   Genes: ALDH6A1
   Evidence: PMID 3071714, 6885824
   KEGG R02764; MetaNetX MNXR105351

28. MAR03744, EC 2.6.1.42
   AKG + valine -> 3-methyl-2-oxobutyrate + glutamate  (mitochondria)
   Genes: BCAT2
   Evidence: PMID 12234469, 12504794, 8938168, 9681479, 974100
   KEGG R01214; MetaNetX MNXR96230 Closed in the default model.

29. MAR03748, EC 1.2.1.25
   3-methyl-2-oxobutyrate + CoA + NAD+ -> CO2 + isobutyryl-CoA + NADH  (mitochondria)
   Genes: BCKDHB and TMEM91 and BCKDHA
   KEGG R01210; MetaNetX MNXR102173, MNXR107999

30. MAR06417, EC 2.3.1.168
   CoA + S-(2-methylpropanoyl)-dihydrolipoamide <-> dihydrolipoamide + isobutyryl-CoA  (mitochondria)
   Genes: DBT
   Evidence: PMID 9665099, 2699399, 9665099, 2699399
   KEGG R02662; MetaNetX MNXR107649, MNXR97451

31. MAR03751, EC 1.3.8.1, 1.3.99.12
   isobutyryl-CoA + ubiquinone -> methacrylyl-CoA + ubiquinol  (mitochondria)
   Genes: ACADS or ACADSB
   Evidence: PMID 12855692, 6401712, 6874697, 3597357
   KEGG R02660 Closed in the default model.

32. MAR03753, EC 4.2.1.17
   H2O + methacrylyl-CoA -> 3-hydroxyisobutyryl-CoA  (mitochondria)
   Genes: HADHA and EHHADH and ECHS1
   Evidence: PMID 10671535, 12467702
   KEGG R04224; MetaNetX MNXR97885

33. MAR03755, EC 3.1.2.4
   3-hydroxyisobutyryl-CoA + H2O -> 3-hydroxyisobutyrate + CoA + H+  (mitochondria)
   Genes: HIBCH
   Evidence: PMID 11580916, 8188708
   KEGG R03352; MetaNetX MNXR108112

34. MAR03757, EC 1.1.1.31, 1.1.1.35
   3-hydroxyisobutyrate + NAD+ -> 2-methyl-3-oxopropanoate + H+ + NADH  (mitochondria)
   Genes: HSD17B10 or HIBADH or HADH
   Evidence: PMID 10329704, 10989433, 16466957, 16794601, 6773478, 8313870, 8687463
   KEGG R02047; MetaNetX MNXR100634

35. MAR03761, EC 1.2.1.18
   2-methyl-3-oxopropanoate + CoA + NAD+ -> (R)-methylmalonyl-CoA + H+ + NADH  (mitochondria)
   Genes: ALDH6A1
   Evidence: PMID 10989432, 2768248
   KEGG R03381; MetaNetX MNXR101668, MNXR108132

36. MAR03795, EC 1.2.1.27
   2-methyl-3-oxopropanoate + CoA + NAD+ -> CO2 + NADH + propanoyl-CoA  (mitochondria)
   Genes: ALDH6A1
   Evidence: PMID 10989432, 1527093, 2768248, 8120000
   KEGG R00922; MetaNetX MNXR101662

37. MAR08088, EC 2.6.1.22
   2-methyl-3-oxopropanoate + glutamate <-> AKG + L-3-amino-isobutanoate  (mitochondria)
   Genes: ABAT
   KEGG R04188; MetaNetX MNXR108721, MNXR94851

38. MAR03778, EC 2.6.1.42
   AKG + isoleucine -> 2-oxo-3-methylvalerate + glutamate  (mitochondria)
   Genes: BCAT2
   Evidence: PMID 12234469, 12504794, 8938168, 9681479, 974100
   KEGG R01090; MetaNetX MNXR96228, MNXR96229 Closed in the default model.

39. MAR06419, EC 1.2.4.4
   2-oxo-3-methylvalerate + H+ + lipoamide -> CO2 + S-(2-methylbutanoyl)-dihydrolipoamide  (mitochondria)
   Genes: BCKDHB and TMEM91 and BCKDHA
   Evidence: PMID 11839747, 12387880, 15576032
   KEGG R04225; MetaNetX MNXR108745, MNXR94911

40. MAR06420, EC 2.3.1.168
   CoA + S-(2-methylbutanoyl)-dihydrolipoamide -> 2-methylbutyryl-CoA + dihydrolipoamide  (mitochondria)
   Genes: DBT
   Evidence: PMID 1943690
   KEGG R03174; MetaNetX MNXR108002, MNXR97450

41. MAR03783, EC 1.3.8.1, 1.3.99.12
   2-methylbutyryl-CoA + ubiquinone -> tiglyl-CoA + ubiquinol  (mitochondria)
   Genes: ACADS or ACADSB
   Evidence: PMID 6401712
   KEGG R03172; MetaNetX MNXR108000 Closed in the default model.

42. MAR03785, EC 4.2.1.17
   H2O + tiglyl-CoA -> (S)-3-hydroxy-2-methylbutyryl-CoA  (mitochondria)
   Genes: HADHA and EHHADH and ECHS1
   Evidence: PMID 10671535, 12467702
   KEGG R04204; MetaNetX MNXR97894

43. MAR03823, EC 1.1.1.178, 1.1.1.35
   (S)-3-hydroxy-2-methylbutyryl-CoA + NAD+ <-> 2-methylacetoacetyl-CoA + H+ + NADH  (mitochondria)
   Genes: HSD17B10 or HADH
   Evidence: PMID 10329704, 7639524, 8687463
   KEGG R04203; MetaNetX MNXR100550

44. Formation of 2-Methyl-3-Hydroxy-Butyrate (MAR11482)
   (S)-3-hydroxy-2-methylbutyryl-CoA + H2O -> CoA + H+ + 2-Methyl-3-Hydroxy-Butyrate  (mitochondria)
   Evidence: PMID 10755375, 1861461, 8487503 Closed in the default model.

45. MAR03780, EC 1.2.1.25
   2-oxo-3-methylvalerate + CoA + NAD+ -> 2-methylbutyryl-CoA + CO2 + NADH  (mitochondria)
   Genes: BCKDHB and TMEM91 and BCKDHA
   KEGG R03171; MetaNetX MNXR102174, MNXR107999

46. MAR03792, EC 2.6.1.22, 2.6.1.40
   2-methyl-3-oxopropanoate + glutamate <-> AKG + D-3-amino-isobutanoate  (mitochondria)
   Genes: AGXT2 or ABAT
   Evidence: PMID 5773299
   KEGG R02048; MetaNetX MNXR105346

47. MAR03765, EC 2.6.1.42, 2.6.1.6
   AKG + leucine -> 4-methyl-2-oxopentanoate + glutamate  (mitochondria)
   Genes: BCAT2
   Evidence: PMID 12234469, 12504794, 8938168, 9681479, 974100
   KEGG R01090; MetaNetX MNXR96229 Closed in the default model.

48. MAR06421, EC 1.2.4.4
   4-methyl-2-oxopentanoate + H+ + lipoamide -> CO2 + S-(3-methylbutanoyl)-dihydrolipoamide  (mitochondria)
   Genes: BCKDHB and TMEM91 and BCKDHA
   Evidence: PMID 11839747, 12387880, 15576032
   KEGG R01702; MetaNetX MNXR107132, MNXR95029

49. MAR06422, EC 2.3.1.168
   CoA + S-(3-methylbutanoyl)-dihydrolipoamide -> dihydrolipoamide + isovaleryl-CoA  (mitochondria)
   Genes: DBT
   Evidence: PMID 1943690
   KEGG R04097; MetaNetX MNXR108654, MNXR97452

50. MAR03767, EC 1.2.1.25
   4-methyl-2-oxopentanoate + CoA + NAD+ -> CO2 + isovaleryl-CoA + NADH  (mitochondria)
   Genes: BCKDHB and TMEM91 and BCKDHA
   KEGG R01651; MetaNetX MNXR102172, MNXR107999

51. MAR03759, EC 1.2.1.3, 1.2.3.1
   2-methyl-3-oxopropanoate + H2O + NAD+ -> 2 H+ + methylmalonate + NADH  (mitochondria)
   Genes: ALDH3A2 or ALDH2 or ALDH1B1 or AOX1 or ALDH9A1 or ALDH7A1
   Evidence: PMID 10947204, 10989432, 1527093, 16683190, 8120000, 8155713, 8634152, 9787093
   KEGG R03869; MetaNetX MNXR105358, MNXR95762 Closed in the default model.

52. MAR06416, EC 1.2.4.4
   3-methyl-2-oxobutyrate + H+ + lipoamide -> CO2 + S-(2-methylpropanoyl)-dihydrolipoamide  (mitochondria)
   Genes: BCKDHB and TMEM91 and BCKDHA
   Evidence: PMID 11839747, 12387880, 15576032
   KEGG R01701; MetaNetX MNXR107131, MNXR94910

Genes: HADHA, HADHB, ACAA2, PCCB, PCCA, ACADM, MCEE, MMUT, BCAT1, BCAT2, HSD17B10, HIBADH, HADH, ALDH6A1, ALDH3A2, ALDH2, ALDH1B1, ALDH9A1, ALDH7A1, DBT, BCKDHB, TMEM91, BCKDHA, ALOXE3, ALOX12B, IDO2, ABAT, MLYCD, ACADS, ACADSB, EHHADH, ECHS1, HIBCH, AOX1, IVD, MCCC1, MCCC2, AUH, AGXT2, ACSS3, ACSS2, ACSS1, LDHB, LDHA, UEVLD, LDHC, LDHAL6A, LDHAL6B